One subsystem of AGORA2 Escherichia coli ThroopD, a genome-scale metabolic model of Escherichia coli ThroopD, version 2.01: 126 reactions and 9 genes.

1. 2-methylpropionyl-ACPmalonyl-[acyl-carrier-protein] C-acyltransferase (decarboxylating), EC 2.3.1.41
   2-methylpropionyl-ACP,isobutyryl-ACP + H+ + Malonyl-[acyl-carrier protein] => 4-methyl-3-oxo-pentanoyl-ACP + acyl carrier protein + CO2  (cytosol)
   Genes: ECTHROOPD_RS06660 and ECTHROOPD_RS06640

2. 4-methyl-3-oxo-pentanoyl-ACPNADP+ oxidoreductase, EC 1.1.1.100
   4-methyl-3-oxo-pentanoyl-ACP + H+ + NADPH <=> 4-methyl-3-hydroxy-pentanoyl-ACP + NADP+  (cytosol)
   Genes: ECTHROOPD_RS06650

3. 3-methylbutanoyl-ACPmalonyl-[acyl-carrier-protein] C-acyltransferase (decarboxylating), EC 2.3.1.41
   3-methylbutanoyl-ACP,isovaleryl-ACP + H+ + Malonyl-[acyl-carrier protein] => 5-methyl-3-oxo-hexanoyl-ACP + acyl carrier protein + CO2  (cytosol)
   Genes: ECTHROOPD_RS06640 and ECTHROOPD_RS06660

4. 5-methyl-3-oxo-hexanoyl-ACPNADP+ oxidoreductase, EC 1.1.1.100
   5-methyl-3-oxo-hexanoyl-ACP + H+ + NADPH <=> 5-methyl-3-hydroxy-hexanoyl-ACP + NADP+  (cytosol)
   Genes: ECTHROOPD_RS06650

5. 5-methyl-3-hydroxy-hexanoyl-ACP hydro-lyase, EC 4.2.1.59
   5-methyl-3-hydroxy-hexanoyl-ACP => 5-methyl-trans-hex-2-enoyl-ACP + H2O  (cytosol)

6. 5-methyl-trans-hex-2-enoyl-ACPNAD+ oxidoreductase (A-specific), EC 1.3.1.9
   5-methyl-trans-hex-2-enoyl-ACP + H+ + NADH => 5-methyl-hexanoyl-ACP + NAD+  (cytosol)
   Genes: ECTHROOPD_RS07890

7. 5-methyl-hexanoyl-ACPmalonyl-[acyl-carrier-protein] C-acyltransferase (decarboxylating), EC 2.3.1.41
   5-methyl-hexanoyl-ACP + H+ + Malonyl-[acyl-carrier protein] => 7-methyl-3-oxo-octanoyl-ACP + acyl carrier protein + CO2  (cytosol)
   Genes: ECTHROOPD_RS06660 and ECTHROOPD_RS06640

8. 7-methyl-3-oxo-octanoyl-ACPNADP+ oxidoreductase, EC 1.1.1.100
   7-methyl-3-oxo-octanoyl-ACP + H+ + NADPH <=> 7-methyl-3-hydroxy-octanoyl-ACP + NADP+  (cytosol)
   Genes: ECTHROOPD_RS06650

9. 7-methyl-3-hydroxy-octanoyl-ACP hydro-lyase, EC 4.2.1.59
   7-methyl-3-hydroxy-octanoyl-ACP => 7-methyl-trans-oct-2-enoyl-ACP + H2O  (cytosol)

10. 7-methyl-trans-oct-2-enoyl-ACPNAD+ oxidoreductase (A-specific), EC 1.3.1.9
   7-methyl-trans-oct-2-enoyl-ACP + H+ + NADH => 7-methyl-octanoyl-ACP + NAD+  (cytosol)
   Genes: ECTHROOPD_RS07890

11. 7-methyl-octanoyl-ACPmalonyl-[acyl-carrier-protein] C-acyltransferase (decarboxylating), EC 2.3.1.41
   7-methyl-octanoyl-ACP + H+ + Malonyl-[acyl-carrier protein] => 9-methyl-3-oxo-decanoyl-ACP + acyl carrier protein + CO2  (cytosol)
   Genes: ECTHROOPD_RS06640 and ECTHROOPD_RS06660

12. 9-methyl-3-oxo-decanoyl-ACPNADP+ oxidoreductase, EC 1.1.1.100
   9-methyl-3-oxo-decanoyl-ACP + H+ + NADPH <=> 9-methyl-3-hydroxy-decanoyl-ACP + NADP+  (cytosol)
   Genes: ECTHROOPD_RS06650

13. 9-methyl-3-hydroxy-decanoyl-ACP hydro-lyase, EC 4.2.1.59
   9-methyl-3-hydroxy-decanoyl-ACP => 9-methyl-trans-dec-2-enoyl-ACP + H2O  (cytosol)

14. 9-methyl-trans-dec-2-enoyl-ACPNAD+ oxidoreductase (A-specific), EC 1.3.1.9
   9-methyl-trans-dec-2-enoyl-ACP + H+ + NADH => 9-methyl-decanoyl-ACP + NAD+  (cytosol)
   Genes: ECTHROOPD_RS07890

15. 9-methyl-decanoyl-ACPmalonyl-[acyl-carrier-protein] C-acyltransferase (decarboxylating), EC 2.3.1.41
   9-methyl-decanoyl-ACP + H+ + Malonyl-[acyl-carrier protein] => 11-methyl-3-oxo-dodecanoyl-ACP + acyl carrier protein + CO2  (cytosol)
   Genes: ECTHROOPD_RS06660 and ECTHROOPD_RS06640

16. 11-methyl-3-oxo-dodecanoyl-ACPNADP+ oxidoreductase, EC 1.1.1.100
   11-methyl-3-oxo-dodecanoyl-ACP + H+ + NADPH <=> 11-methyl-3-hydroxy-dodecanoyl-ACP + NADP+  (cytosol)
   Genes: ECTHROOPD_RS06650

17. 11-methyl-3-hydroxy-dodecanoyl-ACP hydro-lyase, EC 4.2.1.59
   11-methyl-3-hydroxy-dodecanoyl-ACP => 11-methyl-trans-dodec-2-enoyl-ACP + H2O  (cytosol)

18. 11-methyl-trans-dodec-2-enoyl-ACPNAD+ oxidoreductase (A-specific), EC 1.3.1.9
   11-methyl-trans-dodec-2-enoyl-ACP + H+ + NADH => 11-methyl-dodecanoyl-ACP + NAD+  (cytosol)
   Genes: ECTHROOPD_RS07890

19. 11-methyl-dodecanoyl-ACPmalonyl-[acyl-carrier-protein] C-acyltransferase (decarboxylating), EC 2.3.1.41
   11-methyl-dodecanoyl-ACP + H+ + Malonyl-[acyl-carrier protein] => 13-methyl-3-oxo-tetra-decanoyl-ACP + acyl carrier protein + CO2  (cytosol)
   Genes: ECTHROOPD_RS06660 and ECTHROOPD_RS06640

20. 13-methyl-3-oxo-tetra-decanoyl-ACPNADP+ oxidoreductase, EC 1.1.1.100
   13-methyl-3-oxo-tetra-decanoyl-ACP + H+ + NADPH <=> 13-methyl-3-hydroxy-tetra-decanoyl-ACP + NADP+  (cytosol)
   Genes: ECTHROOPD_RS06650

21. 13-methyl-3-hydroxy-tetra-decanoyl-ACP hydro-lyase, EC 4.2.1.59
   13-methyl-3-hydroxy-tetra-decanoyl-ACP => 13-methyl-trans-tetra-dec-2-enoyl-ACP + H2O  (cytosol)

22. 13-methyl-trans-tetra-dec-2-enoyl-ACPNAD+ oxidoreductase (A-specific), EC 1.3.1.9
   13-methyl-trans-tetra-dec-2-enoyl-ACP + H+ + NADH => 13-methyl-tetra-decanoyl-ACP + NAD+  (cytosol)
   Genes: ECTHROOPD_RS07890

23. 13-methyl-tetra-decanoyl-ACPmalonyl-[acyl-carrier-protein] C-acyltransferase (decarboxylating), EC 2.3.1.41
   13-methyl-tetra-decanoyl-ACP + H+ + Malonyl-[acyl-carrier protein] => 15-methyl-3-oxo-hexa-decanoyl-ACP + acyl carrier protein + CO2  (cytosol)
   Genes: ECTHROOPD_RS06660 and ECTHROOPD_RS06640

24. 15-methyl-3-oxo-hexa-decanoyl-ACPNADP+ oxidoreductase, EC 1.1.1.100
   15-methyl-3-oxo-hexa-decanoyl-ACP + H+ + NADPH <=> 15-methyl-3-hydroxy-hexa-decanoyl-ACP + NADP+  (cytosol)
   Genes: ECTHROOPD_RS06650

25. 15-methyl-3-hydroxy-hexa-decanoyl-ACP hydro-lyase, EC 4.2.1.59
   15-methyl-3-hydroxy-hexa-decanoyl-ACP => 15-methyl-trans-hexa-dec-2-enoyl-ACP + H2O  (cytosol)

26. 15-methyl-trans-hexa-dec-2-enoyl-ACPNAD+ oxidoreductase (A-specific), EC 1.3.1.9
   15-methyl-trans-hexa-dec-2-enoyl-ACP + H+ + NADH => 15-methyl-hexa-decanoyl-ACP + NAD+  (cytosol)
   Genes: ECTHROOPD_RS07890

27. 4-methyl-3-oxo-hexanoyl-ACPmalonyl-[acyl-carrier-protein] C-acyltransferase (decarboxylating), EC 2.3.1.41
   2-methylbutanoyl-ACP,2-methylbutyryl-ACP + H+ + Malonyl-[acyl-carrier protein] => 4-methyl-3-oxo-hexanoyl-ACP + acyl carrier protein + CO2  (cytosol)
   Genes: ECTHROOPD_RS06660 and ECTHROOPD_RS06640

28. 4-methyl-3-oxo-hexanoyl-ACPNADP+ oxidoreductase, EC 1.1.1.100
   4-methyl-3-oxo-hexanoyl-ACP + H+ + NADPH <=> 4-methyl-3-hydroxy-hexanoyl-ACP + NADP+  (cytosol)
   Genes: ECTHROOPD_RS06650

29. 4-methyl-3-hydroxy-hexanoyl-ACP hydro-lyase, EC 4.2.1.59
   4-methyl-3-hydroxy-hexanoyl-ACP => 4-methyl-trans-hex-2-enoyl-ACP + H2O  (cytosol)

30. 4-methyl-trans-hex-2-enoyl-ACPNAD+ oxidoreductase (A-specific), EC 1.3.1.9
   4-methyl-trans-hex-2-enoyl-ACP + H+ + NADH => 4-methyl-hexanoyl-ACP + NAD+  (cytosol)
   Genes: ECTHROOPD_RS07890

31. 4-methyl-hexanoyl-ACPmalonyl-[acyl-carrier-protein] C-acyltransferase (decarboxylating), EC 2.3.1.41
   4-methyl-hexanoyl-ACP + H+ + Malonyl-[acyl-carrier protein] => 6-methyl-3-oxo-octanoyl-ACP + acyl carrier protein + CO2  (cytosol)
   Genes: ECTHROOPD_RS06660 and ECTHROOPD_RS06640

32. 6-methyl-3-oxo-octanoyl-ACPNADP+ oxidoreductase, EC 1.1.1.100
   6-methyl-3-oxo-octanoyl-ACP + H+ + NADPH <=> 6-methyl-3-hydroxy-octanoyl-ACP + NADP+  (cytosol)
   Genes: ECTHROOPD_RS06650

33. 6-methyl-3-hydroxy-octanoyl-ACP hydro-lyase, EC 4.2.1.59
   6-methyl-3-hydroxy-octanoyl-ACP => 6-methyl-trans-oct-2-enoyl-ACP + H2O  (cytosol)

34. 6-methyl-trans-oct-2-enoyl-ACPNAD+ oxidoreductase (A-specific), EC 1.3.1.9
   6-methyl-trans-oct-2-enoyl-ACP + H+ + NADH => 6-methyl-octanoyl-ACP + NAD+  (cytosol)
   Genes: ECTHROOPD_RS07890

35. 6-methyl-octanoyl-ACPmalonyl-[acyl-carrier-protein] C-acyltransferase (decarboxylating), EC 2.3.1.41
   6-methyl-octanoyl-ACP + H+ + Malonyl-[acyl-carrier protein] => 8-methyl-3-oxo-decanoyl-ACP + acyl carrier protein + CO2  (cytosol)
   Genes: ECTHROOPD_RS06660 and ECTHROOPD_RS06640

36. 8-methyl-3-oxo-decanoyl-ACPNADP+ oxidoreductase, EC 1.1.1.100
   8-methyl-3-oxo-decanoyl-ACP + H+ + NADPH <=> 8-methyl-3-hydroxy-decanoyl-ACP + NADP+  (cytosol)
   Genes: ECTHROOPD_RS06650

37. 8-methyl-3-hydroxy-decanoyl-ACP hydro-lyase, EC 4.2.1.59
   8-methyl-3-hydroxy-decanoyl-ACP => 8-methyl-trans-dec-2-enoyl-ACP + H2O  (cytosol)

38. 8-methyl-trans-dec-2-enoyl-ACPNAD+ oxidoreductase (A-specific), EC 1.3.1.9
   8-methyl-trans-dec-2-enoyl-ACP + H+ + NADH => 8-methyl-decanoyl-ACP + NAD+  (cytosol)
   Genes: ECTHROOPD_RS07890

39. 8-methyl-decanoyl-ACPmalonyl-[acyl-carrier-protein] C-acyltransferase (decarboxylating), EC 2.3.1.41
   8-methyl-decanoyl-ACP + H+ + Malonyl-[acyl-carrier protein] => 10-methyl-3-oxo-dodecanoyl-ACP + acyl carrier protein + CO2  (cytosol)
   Genes: ECTHROOPD_RS06640 and ECTHROOPD_RS06660

40. 10-methyl-3-oxo-dodecanoyl-ACPNADP+ oxidoreductase, EC 1.1.1.100
   10-methyl-3-oxo-dodecanoyl-ACP + H+ + NADPH <=> 10-methyl-3-hydroxy-dodecanoyl-ACP + NADP+  (cytosol)
   Genes: ECTHROOPD_RS06650

41. 10-methyl-3-hydroxy-dodecanoyl-ACP hydro-lyase, EC 4.2.1.59
   10-methyl-3-hydroxy-dodecanoyl-ACP => 10-methyl-trans-dodec-2-enoyl-ACP + H2O  (cytosol)

42. 10-methyl-trans-dodec-2-enoyl-ACPNAD+ oxidoreductase (A-specific), EC 1.3.1.9
   10-methyl-trans-dodec-2-enoyl-ACP + H+ + NADH => 10-methyl-dodecanoyl-ACP + NAD+  (cytosol)
   Genes: ECTHROOPD_RS07890

43. 10-methyl-dodecanoyl-ACPmalonyl-[acyl-carrier-protein] C-acyltransferase (decarboxylating), EC 2.3.1.41
   10-methyl-dodecanoyl-ACP + H+ + Malonyl-[acyl-carrier protein] => 12-methyl-3-oxo-tetra-decanoyl-ACP + acyl carrier protein + CO2  (cytosol)
   Genes: ECTHROOPD_RS06660 and ECTHROOPD_RS06640

44. 12-methyl-3-oxo-tetra-decanoyl-ACPNADP+ oxidoreductase, EC 1.1.1.100
   12-methyl-3-oxo-tetra-decanoyl-ACP + H+ + NADPH <=> 12-methyl-3-hydroxy-tetra-decanoyl-ACP + NADP+  (cytosol)
   Genes: ECTHROOPD_RS06650

45. 12-methyl-3-hydroxy-tetra-decanoyl-ACP hydro-lyase, EC 4.2.1.59
   12-methyl-3-hydroxy-tetra-decanoyl-ACP => 12-methyl-trans-tetra-dec-2-enoyl-ACP + H2O  (cytosol)

46. 12-methyl-trans-tetra-dec-2-enoyl-ACPNAD+ oxidoreductase (A-specific), EC 1.3.1.9
   12-methyl-trans-tetra-dec-2-enoyl-ACP + H+ + NADH => 12-methyl-tetra-decanoyl-ACP + NAD+  (cytosol)
   Genes: ECTHROOPD_RS07890

47. 12-methyl-tetra-decanoyl-ACPmalonyl-[acyl-carrier-protein] C-acyltransferase (decarboxylating), EC 2.3.1.41
   12-methyl-tetra-decanoyl-ACP + H+ + Malonyl-[acyl-carrier protein] => 14-methyl-3-oxo-hexa-decanoyl-ACP + acyl carrier protein + CO2  (cytosol)
   Genes: ECTHROOPD_RS06640 and ECTHROOPD_RS06660

48. 14-methyl-3-oxo-hexa-decanoyl-ACPNADP+ oxidoreductase, EC 1.1.1.100
   14-methyl-3-oxo-hexa-decanoyl-ACP + H+ + NADPH <=> 14-methyl-3-hydroxy-hexa-decanoyl-ACP + NADP+  (cytosol)
   Genes: ECTHROOPD_RS06650

49. 14-methyl-3-hydroxy-hexa-decanoyl-ACP hydro-lyase, EC 4.2.1.59
   14-methyl-3-hydroxy-hexa-decanoyl-ACP => 14-methyl-trans-hexa-dec-2-enoyl-ACP + H2O  (cytosol)

50. 14-methyl-trans-hexa-dec-2-enoyl-ACPNAD+ oxidoreductase (A-specific), EC 1.3.1.9
   14-methyl-trans-hexa-dec-2-enoyl-ACP + H+ + NADH => 14-methyl-hexa-decanoyl-ACP + NAD+  (cytosol)
   Genes: ECTHROOPD_RS07890

51. 10-methyl-trans-undec-2-enoyl-ACPNAD+ oxidoreductase (A-specific), EC 1.3.1.9
   10-methyl-trans-undec-2-enoyl-ACP + H+ + NADH => 10-methyl-undecanoyl-ACP + NAD+  (cytosol)
   Genes: ECTHROOPD_RS07890

52. 10-methyl-undecanoyl-ACPmalonyl-[acyl-carrier-protein] C-acyltransferase (decarboxylating), EC 2.3.1.41
   10-methyl-undecanoyl-ACP + H+ + Malonyl-[acyl-carrier protein] => 12-methyl-3-oxo-tridecanoyl-ACP + acyl carrier protein + CO2  (cytosol)
   Genes: ECTHROOPD_RS06640 and ECTHROOPD_RS06660

53. 12-methyl-3-oxo-tridecanoyl-ACPNADP+ oxidoreductase, EC 1.1.1.100
   12-methyl-3-oxo-tridecanoyl-ACP + H+ + NADPH <=> 12-methyl-3-hydroxy-tridecanoyl-ACP + NADP+  (cytosol)
   Genes: ECTHROOPD_RS06650

54. 12-methyl-trans-tridec-2-enoyl-ACPNAD+ oxidoreductase (A-specific), EC 1.3.1.9
   12-methyl-trans-tridec-2-enoyl-ACP + H+ + NADH => 12-methyl-tridecanoyl-ACP + NAD+  (cytosol)
   Genes: ECTHROOPD_RS07890

55. 12-methyl-tridecanoyl-ACPmalonyl-[acyl-carrier-protein] C-acyltransferase (decarboxylating), EC 2.3.1.41
   12-methyl-tridecanoyl-ACP + H+ + Malonyl-[acyl-carrier protein] => 14-methyl-3-oxo-pentadecanoyl-ACP + acyl carrier protein + CO2  (cytosol)
   Genes: ECTHROOPD_RS06640 and ECTHROOPD_RS06660

56. 14-methyl-3-oxo-pentadecanoyl-ACPNADP+ oxidoreductase, EC 1.1.1.100
   14-methyl-3-oxo-pentadecanoyl-ACP + H+ + NADPH <=> 14-methyl-3-hydroxy-pentadecanoyl-ACP + NADP+  (cytosol)
   Genes: ECTHROOPD_RS06650

57. 14-methyl-trans-pentadec-2-enoyl-ACPNAD+ oxidoreductase (A-specific), EC 1.3.1.9
   14-methyl-trans-pentadec-2-enoyl-ACP + H+ + NADH => 14-methyl-pentadecanoyl-ACP + NAD+  (cytosol)
   Genes: ECTHROOPD_RS07890

58. 4-methyl-trans-pent-2-enoyl-ACPNAD+ oxidoreductase (A-specific), EC 1.3.1.9
   4-methyl-trans-pent-2-enoyl-ACP + H+ + NADH => 4-methyl-pentanoyl-ACP + NAD+  (cytosol)
   Genes: ECTHROOPD_RS07890

59. 4-methyl-pentanoyl-ACPmalonyl-[acyl-carrier-protein] C-acyltransferase (decarboxylating), EC 2.3.1.41
   4-methyl-pentanoyl-ACP + H+ + Malonyl-[acyl-carrier protein] => 6-methyl-3-oxo-heptanoyl-ACP + acyl carrier protein + CO2  (cytosol)
   Genes: ECTHROOPD_RS06640 and ECTHROOPD_RS06660

60. 6-methyl-3-oxo-heptanoyl-ACPNADP+ oxidoreductase, EC 1.1.1.100
   6-methyl-3-oxo-heptanoyl-ACP + H+ + NADPH <=> 6-methyl-3-hydroxy-heptanoyl-ACP + NADP+  (cytosol)
   Genes: ECTHROOPD_RS06650

61. 6-methyl-trans-hept-2-enoyl-ACPNAD+ oxidoreductase (A-specific), EC 1.3.1.9
   6-methyl-trans-hept-2-enoyl-ACP + H+ + NADH => 6-methyl-heptanoyl-ACP + NAD+  (cytosol)
   Genes: ECTHROOPD_RS07890

62. 6-methyl-heptanoyl-ACPmalonyl-[acyl-carrier-protein] C-acyltransferase (decarboxylating), EC 2.3.1.41
   6-methyl-heptanoyl-ACP + H+ + Malonyl-[acyl-carrier protein] => 8-methyl-3-oxo-nonanoyl-ACP + acyl carrier protein + CO2  (cytosol)
   Genes: ECTHROOPD_RS06660 and ECTHROOPD_RS06640

63. 8-methyl-3-oxo-nonanoyl-ACPNADP+ oxidoreductase, EC 1.1.1.100
   8-methyl-3-oxo-nonanoyl-ACP + H+ + NADPH <=> 8-methyl-3-hydroxy-nonanoyl-ACP + NADP+  (cytosol)
   Genes: ECTHROOPD_RS06650

64. 8-methyl-trans-non-2-enoyl-ACPNAD+ oxidoreductase (A-specific), EC 1.3.1.9
   8-methyl-trans-non-2-enoyl-ACP + H+ + NADH => 8-methyl-nonanoyl-ACP + NAD+  (cytosol)
   Genes: ECTHROOPD_RS07890

65. 8-methyl-nonanoyl-ACPmalonyl-[acyl-carrier-protein] C-acyltransferase (decarboxylating), EC 2.3.1.41
   8-methyl-nonanoyl-ACP + H+ + Malonyl-[acyl-carrier protein] => 10-methyl-3-oxo-undecanoyl-ACP + acyl carrier protein + CO2  (cytosol)
   Genes: ECTHROOPD_RS06640 and ECTHROOPD_RS06660

66. 10-methyl-3-oxo-undecanoyl-ACPNADP+ oxidoreductase, EC 1.1.1.100
   10-methyl-3-oxo-undecanoyl-ACP + H+ + NADPH <=> 10-methyl-3-hydroxy-undecanoyl-ACP + NADP+  (cytosol)
   Genes: ECTHROOPD_RS06650

67. 3-hydroxyacyl-CoA dehydratase (3-hydroxyisobutyryl-CoA), EC 4.2.1.17
   2-Methylprop-2-enoyl-CoA + H2O => (S)-3-Hydroxyisobutyryl-CoA  (cytosol)
   Genes: ECTHROOPD_RS14110 or ECTHROOPD_RS23570

68. 2-Methylprop-2-enoyl-CoA (2-Methylbut-2-enoyl-CoA), EC 4.2.1.17
   2-methylcrotonoyl-CoA(4-) + H2O <=> (2S,3S)-3-hydroxy-2-methylbutanoyl-CoA(4-)  (cytosol)
   Genes: ECTHROOPD_RS23570 or ECTHROOPD_RS14110

69. 3-hydroxyacyl-CoA dehydrogenase (2-Methylacetoacetyl-CoA), EC 1.1.1.35
   (2S,3S)-3-hydroxy-2-methylbutanoyl-CoA(4-) + NAD+ <=> 2-methylacetoacetyl-CoA(4-) + H+ + NADH  (cytosol)
   Genes: (ECTHROOPD_RS23570 or ECTHROOPD_RS14110) and unknown gene

70. Fatty-Acid- Coenzyme A Ligase (Tetradecanoate), EC 6.2.1.3
   ATP + CoA + tetradecanoate (n-C14:0) => AMP + Diphosphate + Tetradecanoyl-CoA (n-C14:0CoA)  (cytosol)
   Genes: ECTHROOPD_RS10890 or ECTHROOPD_RS19310

71. C160 Fatty Acid Activation, EC 6.2.1.3
   ATP + CoA + Hexadecanoate (n-C16:0) => AMP + Palmitoyl-CoA (n-C16:0CoA) + Diphosphate  (cytosol)
   Genes: ECTHROOPD_RS10890 or ECTHROOPD_RS19310

72. Fatty-Acid- Coenzyme A Ligase (Hexadecenoate)
   ATP + CoA + Hexadecenoate (n-C16:1) <=> AMP + Hexadecenoyl-CoA (n-C16:1CoA) + Diphosphate  (cytosol)
   Genes: ECTHROOPD_RS10890 or ECTHROOPD_RS19310

73. C180 Fatty Acid Activation, EC 6.2.1.3
   ATP + CoA + octadecanoate (n-C18:0) => AMP + Diphosphate + Stearoyl-CoA (n-C18:0CoA)  (cytosol)
   Genes: ECTHROOPD_RS19310 or ECTHROOPD_RS10890

74. C181 Fatty Acid Activation, EC 6.2.1.3
   ATP + CoA + octadecenoate (n-C18:1) => AMP + Octadecenoyl-CoA (n-C18:1CoA) + Diphosphate  (cytosol)
   Genes: ECTHROOPD_RS19310 or ECTHROOPD_RS10890

75. fatty-acid--CoA ligase (ANTEISO15), EC 6.2.1.3
   ATP + CoA + Fatty acid (Anteiso-C15:0) <=> fa4coa,Anteiso-C15:0 CoA Anteisopentadecanoyl-CoA + AMP + Diphosphate  (cytosol)
   Genes: ECTHROOPD_RS19310 or ECTHROOPD_RS10890

76. fatty-acid--CoA ligase (ANTEISO17), EC 6.2.1.3
   ATP + CoA + Fatty acid (Anteiso-C17:0) <=> fa12coa,Anteiso-C17:0 CoA Anteisoheptadecanoyl-CoA + AMP + Diphosphate  (cytosol)
   Genes: ECTHROOPD_RS19310 or ECTHROOPD_RS10890

77. fatty-acid--CoA ligase (ISO14), EC 6.2.1.3
   ATP + CoA + Fatty acid (Iso-C14:0) <=> AMP + fa1coa,Iso-C14:0 CoA Isotetradecanoyl-CoA + Diphosphate  (cytosol)
   Genes: ECTHROOPD_RS19310 or ECTHROOPD_RS10890

78. fatty-acid--CoA ligase (ISO15), EC 6.2.1.3
   ATP + CoA + Fatty acid (Iso-C15:0) <=> AMP + fa3coa,Iso-C15:0 CoA Isopentadecanoyl-CoA + Diphosphate  (cytosol)
   Genes: ECTHROOPD_RS10890 or ECTHROOPD_RS19310

79. fatty-acid--CoA ligase (ISO16), EC 6.2.1.3
   ATP + CoA + Fatty acid (iso-C16:0) <=> AMP + fa6coa,Iso-C16:0 CoA Isohexadecanoyl-CoA + Diphosphate  (cytosol)
   Genes: ECTHROOPD_RS10890 or ECTHROOPD_RS19310

80. fatty-acid--CoA ligase (ISO17), EC 6.2.1.3
   ATP + CoA + Fatty acid (Iso-C17:0) <=> AMP + fa11coa, Iso-C17:0 CoA Isoheptadecanoyl-CoA + Diphosphate  (cytosol)
   Genes: ECTHROOPD_RS19310 or ECTHROOPD_RS10890

81. 3-hydroxyacyl-CoA dehydrogenase (acetoacetyl-CoA), EC 1.1.1.35
   Acetoacetyl-CoA + H+ + NADH <=> (S)-3-hydroxybutanoyl-CoA(4-) + NAD+  (cytosol)
   Genes: (ECTHROOPD_RS23570 or ECTHROOPD_RS14110) and unknown gene

82. 3-hydroxyacyl-CoA dehydratase (3-hydroxybutanoyl-CoA), EC 4.2.1.17
   (S)-3-hydroxybutanoyl-CoA(4-) <=> crotonoyl-CoA(4-) + H2O  (cytosol)
   Genes: ECTHROOPD_RS23570 or ECTHROOPD_RS14110

83. 3-hydroxyacyl-CoA dehydrogenase (3-oxohexanoyl-CoA), EC 1.1.1.35
   3-Oxohexanoyl-CoA + H+ + NADH <=> (S)-3-Hydroxyhexanoyl-CoA + NAD+  (cytosol)
   Genes: unknown gene and (ECTHROOPD_RS14110 or ECTHROOPD_RS23570)

84. 3-hydroxyacyl-CoA dehydrogenase (3-oxooctanoyl-CoA), EC 1.1.1.35
   3-Oxooctanoyl-CoA + H+ + NADH <=> (S)-3-Hydroxyoctanoyl-CoA + NAD+  (cytosol)
   Genes: unknown gene and (ECTHROOPD_RS14110 or ECTHROOPD_RS23570)

85. 3-hydroxyacyl-CoA dehydratase (3-hydroxyoctanoyl-CoA), EC 4.2.1.17
   (S)-3-Hydroxyoctanoyl-CoA <=> H2O + trans-Oct-2-enoyl-CoA  (cytosol)
   Genes: ECTHROOPD_RS14110 or ECTHROOPD_RS23570

86. 3-hydroxyacyl-CoA dehydrogenase (3-oxodecanoyl-CoA), EC 1.1.1.35
   3-Oxodecanoyl-CoA + H+ + NADH <=> (S)-3-Hydroxydecanoyl-CoA + NAD+  (cytosol)
   Genes: unknown gene and (ECTHROOPD_RS23570 or ECTHROOPD_RS14110)

87. 3-hydroxyacyl-CoA dehydratase (3-hydroxydecanoyl-CoA), EC 4.2.1.17
   (S)-3-Hydroxydecanoyl-CoA <=> trans-Dec-2-enoyl-CoA + H2O  (cytosol)
   Genes: ECTHROOPD_RS14110 or ECTHROOPD_RS23570

88. 3-hydroxyacyl-CoA dehydrogenase (3-oxododecanoyl-CoA), EC 1.1.1.35
   3-Oxododecanoyl-CoA + H+ + NADH <=> (S)-3-Hydroxydodecanoyl-CoA + NAD+  (cytosol)
   Genes: (ECTHROOPD_RS14110 or ECTHROOPD_RS23570) and unknown gene

89. 3-hydroxyacyl-CoA dehydratase (3-hydroxydodecanoyl-CoA), EC 4.2.1.17
   (S)-3-Hydroxydodecanoyl-CoA <=> trans-Dodec-2-enoyl-CoA + H2O  (cytosol)
   Genes: ECTHROOPD_RS23570 or ECTHROOPD_RS14110

90. 3-hydroxyacyl-CoA dehydrogenase (3-oxotetradecanoyl-CoA), EC 1.1.1.35
   3-Oxotetradecanoyl-CoA + H+ + NADH <=> (S)-3-Hydroxytetradecanoyl-CoA + NAD+  (cytosol)
   Genes: unknown gene and (ECTHROOPD_RS23570 or ECTHROOPD_RS14110)

91. 3-hydroxyacyl-CoA dehydratase (3-hydroxytetradecanoyl-CoA), EC 4.2.1.17
   (S)-3-Hydroxytetradecanoyl-CoA <=> H2O + trans-Tetradec-2-enoyl-CoA  (cytosol)
   Genes: ECTHROOPD_RS23570 or ECTHROOPD_RS14110

92. 3-hydroxyacyl-CoA dehydrogenase (3-oxohexadecanoyl-CoA), EC 1.1.1.35
   3-oxopalmitoyl-CoA(4-) + H+ + NADH <=> (S)-3-Hydroxyhexadecanoyl-CoA + NAD+  (cytosol)
   Genes: (ECTHROOPD_RS14110 or ECTHROOPD_RS23570) and unknown gene

93. 3-hydroxyacyl-CoA dehydratase (3-hydroxyhexadecanoyl-CoA), EC 4.2.1.17
   (S)-3-Hydroxyhexadecanoyl-CoA <=> H2O + trans-Hexadec-2-enoyl-CoA  (cytosol)
   Genes: ECTHROOPD_RS14110 or ECTHROOPD_RS23570

94. 3-hydroxyadipyl-CoA dehydrogenase (NADH), EC 1.1.1.35
   (3S)-3-Hydroxyadipyl-CoA + NAD+ => H+ + NADH + 3-Oxoadipyl-CoA  (cytosol)
   Genes: unknown gene and (ECTHROOPD_RS23570 or ECTHROOPD_RS14110)

95. beta-ketoacyl-ACP synthase, EC 2.3.1.41
   Acetyl-ACP + H+ + Malonyl-[acyl-carrier protein] => acyl carrier protein + Acetoacetyl-ACP + CO2  (cytosol)
   Genes: (ECTHROOPD_RS06640 and ECTHROOPD_RS06660) or ECTHROOPD_RS14025

96. 3-oxoacyl-[acyl-carrier-protein] reductase (n-C4:0), EC 1.1.1.100
   Acetoacetyl-ACP + H+ + NADPH <=> (3R)-3-Hydroxyacyl-[acyl-carrier protein] + NADP+  (cytosol)
   Genes: ECTHROOPD_RS06650

97. 3-hydroxyacyl-[acyl-carrier-protein] dehydratase (n-C4:0), EC 4.2.1.59
   (3R)-3-Hydroxyacyl-[acyl-carrier protein] => But-2-enoyl-[acyl-carrier protein] + H2O  (cytosol)

98. enoyl-[acyl-carrier-protein] reductase (NADH) (n-C4:0), EC 1.3.1.9
   But-2-enoyl-[acyl-carrier protein] + H+ + NADH => Butyryl-ACP (n-C4:0ACP) + NAD+  (cytosol)
   Genes: ECTHROOPD_RS07890

99. 3-oxoacyl-[acyl-carrier-protein] synthase (n-C6:0), EC 2.3.1.41
   Butyryl-ACP (n-C4:0ACP) + H+ + Malonyl-[acyl-carrier protein] => 3-Oxohexanoyl-[acyl-carrier protein] + acyl carrier protein + CO2  (cytosol)
   Genes: (ECTHROOPD_RS06640 and ECTHROOPD_RS06660) or ECTHROOPD_RS14025

100. 3-oxoacyl-[acyl-carrier-protein] reductase (n-C6:0), EC 1.1.1.100
   3-Oxohexanoyl-[acyl-carrier protein] + H+ + NADPH <=> (R)-3-Hydroxyhexanoyl-[acyl-carrier protein] + NADP+  (cytosol)
   Genes: ECTHROOPD_RS06650

101. 3-hydroxyacyl-[acyl-carrier-protein] dehydratase (n-C6:0), EC 4.2.1.59
   (R)-3-Hydroxyhexanoyl-[acyl-carrier protein] => H2O + trans-Hex-2-enoyl-[acyl-carrier protein]  (cytosol)

102. enoyl-[acyl-carrier-protein] reductase (NADH) (n-C6:0), EC 1.3.1.9
   H+ + NADH + trans-Hex-2-enoyl-[acyl-carrier protein] => Hexanoyl-ACP (n-C6:0ACP) + NAD+  (cytosol)
   Genes: ECTHROOPD_RS07890

103. 3-oxoacyl-[acyl-carrier-protein] synthase (n-C8:0), EC 2.3.1.41
   H+ + Hexanoyl-ACP (n-C6:0ACP) + Malonyl-[acyl-carrier protein] => 3-Oxooctanoyl-[acyl-carrier protein] + acyl carrier protein + CO2  (cytosol)
   Genes: (ECTHROOPD_RS06660 and ECTHROOPD_RS06640) or ECTHROOPD_RS14025

104. 3-oxoacyl-[acyl-carrier-protein] reductase (n-C8:0), EC 1.1.1.100
   3-Oxooctanoyl-[acyl-carrier protein] + H+ + NADPH <=> (R)-3-Hydroxyoctanoyl-[acyl-carrier protein] + NADP+  (cytosol)
   Genes: ECTHROOPD_RS06650

105. 3-hydroxyacyl-[acyl-carrier-protein] dehydratase (n-C8:0), EC 4.2.1.59
   (R)-3-Hydroxyoctanoyl-[acyl-carrier protein] => H2O + trans-Oct-2-enoyl-[acyl-carrier protein]  (cytosol)

106. enoyl-[acyl-carrier-protein] reductase (NADH) (n-C8:0), EC 1.3.1.9
   H+ + NADH + trans-Oct-2-enoyl-[acyl-carrier protein] => NAD+ + Octanoyl-ACP (n-C8:0ACP)  (cytosol)
   Genes: ECTHROOPD_RS07890

107. 3-oxoacyl-[acyl-carrier-protein] synthase (n-C10:0), EC 2.3.1.41
   H+ + Malonyl-[acyl-carrier protein] + Octanoyl-ACP (n-C8:0ACP) => 3-Oxodecanoyl-[acyl-carrier protein] + acyl carrier protein + CO2  (cytosol)
   Genes: (ECTHROOPD_RS06640 and ECTHROOPD_RS06660) or ECTHROOPD_RS14025

108. 3-oxoacyl-[acyl-carrier-protein] reductase (n-C10:0), EC 1.1.1.100
   3-Oxodecanoyl-[acyl-carrier protein] + H+ + NADPH <=> (R)-3-Hydroxydecanoyl-[acyl-carrier protein] + NADP+  (cytosol)
   Genes: ECTHROOPD_RS06650

109. 3-hydroxyacyl-[acyl-carrier-protein] dehydratase (n-C10:0), EC 4.2.1.59
   (R)-3-Hydroxydecanoyl-[acyl-carrier protein] => H2O + trans-Dec-2-enoyl-[acyl-carrier protein]  (cytosol)

110. enoyl-[acyl-carrier-protein] reductase (NADH) (n-C10:0), EC 1.3.1.9
   H+ + NADH + trans-Dec-2-enoyl-[acyl-carrier protein] => Decanoyl-ACP (n-C10:0ACP) + NAD+  (cytosol)
   Genes: ECTHROOPD_RS07890

111. 3-oxoacyl-[acyl-carrier-protein] synthase (n-C12:0), EC 2.3.1.41
   Decanoyl-ACP (n-C10:0ACP) + H+ + Malonyl-[acyl-carrier protein] => 3-Oxododecanoyl-[acyl-carrier protein] + acyl carrier protein + CO2  (cytosol)
   Genes: (ECTHROOPD_RS06660 and ECTHROOPD_RS06640) or ECTHROOPD_RS14025

112. 3-oxoacyl-[acyl-carrier-protein] reductase (n-C12:0), EC 1.1.1.100
   3-Oxododecanoyl-[acyl-carrier protein] + H+ + NADPH <=> (R)-3-Hydroxydodecanoyl-[acyl-carrier protein] + NADP+  (cytosol)
   Genes: ECTHROOPD_RS06650

113. 3-hydroxyacyl-[acyl-carrier-protein] dehydratase (n-C12:0), EC 4.2.1.59
   (R)-3-Hydroxydodecanoyl-[acyl-carrier protein] => H2O + trans-Dodec-2-enoyl-[acyl-carrier protein]  (cytosol)

114. enoyl-[acyl-carrier-protein] reductase (NADH) (n-C12:0), EC 1.3.1.9
   H+ + NADH + trans-Dodec-2-enoyl-[acyl-carrier protein] => Dodecanoyl-ACP (n-C12:0ACP) + NAD+  (cytosol)
   Genes: ECTHROOPD_RS07890

115. 3-oxoacyl-[acyl-carrier-protein] synthase (n-C14:0), EC 2.3.1.41
   Dodecanoyl-ACP (n-C12:0ACP) + H+ + Malonyl-[acyl-carrier protein] => 3-Oxotetradecanoyl-[acyl-carrier protein] + acyl carrier protein + CO2  (cytosol)
   Genes: (ECTHROOPD_RS06660 and ECTHROOPD_RS06640) or ECTHROOPD_RS14025

116. 3-oxoacyl-[acyl-carrier-protein] reductase (n-C14:0), EC 1.1.1.100
   3-Oxotetradecanoyl-[acyl-carrier protein] + H+ + NADPH <=> (R)-3-Hydroxytetradecanoyl-[acyl-carrier protein] + NADP+  (cytosol)
   Genes: ECTHROOPD_RS06650

117. 3-hydroxyacyl-[acyl-carrier-protein] dehydratase (n-C14:0), EC 4.2.1.59
   (R)-3-Hydroxytetradecanoyl-[acyl-carrier protein] => H2O + trans-Tetradec-2-enoyl-[acyl-carrier protein]  (cytosol)

118. enoyl-[acyl-carrier-protein] reductase (NADH) (n-C14:0), EC 1.3.1.9
   H+ + NADH + trans-Tetradec-2-enoyl-[acyl-carrier protein] => Myristoyl-ACP (n-C14:0ACP) + NAD+  (cytosol)
   Genes: ECTHROOPD_RS07890

119. 3-oxoacyl-[acyl-carrier-protein] synthase (n-C16:0), EC 2.3.1.41
   H+ + Malonyl-[acyl-carrier protein] + Myristoyl-ACP (n-C14:0ACP) => 3-Oxohexadecanoyl-[acyl-carrier protein] + acyl carrier protein + CO2  (cytosol)
   Genes: (ECTHROOPD_RS06660 and ECTHROOPD_RS06640) or ECTHROOPD_RS14025

120. 3-oxoacyl-[acyl-carrier-protein] reductase (n-C16:0), EC 1.1.1.100
   3-Oxohexadecanoyl-[acyl-carrier protein] + H+ + NADPH <=> R-3-hydroxypalmitoyl-[acyl-carrier protein] + NADP+  (cytosol)
   Genes: ECTHROOPD_RS06650

121. 3-hydroxyacyl-[acyl-carrier-protein] dehydratase (n-C16:0), EC 4.2.1.59
   R-3-hydroxypalmitoyl-[acyl-carrier protein] => H2O + trans-Hexadec-2-enoyl-[acyl-carrier protein]  (cytosol)

122. enoyl-[acyl-carrier-protein] reductase (NADH) (n-C16:0), EC 1.3.1.9
   H+ + NADH + trans-Hexadec-2-enoyl-[acyl-carrier protein] => NAD+ + Palmitoyl-ACP (n-C16:0ACP)  (cytosol)
   Genes: ECTHROOPD_RS07890

123. 3-oxoacyl-[acyl-carrier-protein] synthase (n-C18:0), EC 2.3.1.41
   H+ + Malonyl-[acyl-carrier protein] + Palmitoyl-ACP (n-C16:0ACP) => 3-Oxooctadecanoyl-[acyl-carrier protein] + acyl carrier protein + CO2  (cytosol)
   Genes: ECTHROOPD_RS06660 and ECTHROOPD_RS06640

124. 3-oxoacyl-[acyl-carrier-protein] reductase (n-C18:0), EC 1.1.1.100
   3-Oxooctadecanoyl-[acyl-carrier protein] + H+ + NADPH <=> (R)-3-Hydroxyoctadecanoyl-[acyl-carrier protein] + NADP+  (cytosol)
   Genes: ECTHROOPD_RS06650

125. 3-hydroxyacyl-[acyl-carrier-protein] dehydratase (n-C18:0), EC 4.2.1.59
   (R)-3-Hydroxyoctadecanoyl-[acyl-carrier protein] => H2O + trans-octadec-2-enoyl-[acyl-carrier protein]  (cytosol)

126. enoyl-[acyl-carrier-protein] reductase (NADH) (n-C18:0), EC 1.3.1.9
   H+ + NADH + trans-octadec-2-enoyl-[acyl-carrier protein] => NAD+ + Octadecanoyl-ACP (n-C18:0ACP)  (cytosol)
   Genes: ECTHROOPD_RS07890

Genes: ECTHROOPD_RS06650, ECTHROOPD_RS06640, ECTHROOPD_RS06660, ECTHROOPD_RS14025, ECTHROOPD_RS07890, ECTHROOPD_RS23570, ECTHROOPD_RS14110, ECTHROOPD_RS10890, ECTHROOPD_RS19310

Subsystem: Fatty acid synthesis